A KEGG organism pathway
Organism: Magnetospirillum gryphiswaldense MSR-1 v2 (Prokaryotes > Bacteria > Alphaproteobacteria > Magnetospirillum)
Derived from the reference map by orthology, which does not show that the pathway is active here.
Only part of this genome's gene assignments is listed here.

Reaction sequence 1:
Step 1: Acetyl-CoA <=> Acetyl phosphate. Acetyl-CoA + Orthophosphate <=> CoA + Acetyl phosphate (R00230, EC 2.3.1.8). Catalysed by phosphate acetyltransferase: MGMSRv2__1018.
Step 2: Acetyl phosphate <=> Acetate. ATP + Acetate <=> ADP + Acetyl phosphate (R00315, EC 2.7.2.1). Catalysed by acetate kinase: ackA (MGMSRv2__1019).

Reaction sequence 2:
Step 1: Phosphoenolpyruvate + CO2 => Oxaloacetate. Orthophosphate + Oxaloacetate <=> H2O + Phosphoenolpyruvate + CO2 (R00345, EC 4.1.1.31). Catalysed by phosphoenolpyruvate carboxylase: ppc (MGMSRv2__0148).
Step 2: Oxaloacetate <=> (S)-Malate. (S)-Malate + NAD+ <=> Oxaloacetate + NADH + H+ (R00342, EC 1.1.1.37). Catalysed by malate dehydrogenase: mdh (MGMSRv2__3606).

Reaction sequence 3:
Step 1: (S)-Malate <=> Pyruvate + CO2. (S)-Malate + NADP+ <=> Pyruvate + CO2 + NADPH + H+ (R00216, EC 1.1.1.40). Catalysed by malate dehydrogenase (oxaloacetate-decarboxylating)(NADP+): tme (MGMSRv2__3211).
Step 2: Pyruvate <=> Phosphoenolpyruvate. ATP + Pyruvate + Orthophosphate <=> AMP + Phosphoenolpyruvate + Diphosphate (R00206, EC 2.7.9.1). Catalysed by pyruvate, orthophosphate dikinase: ppdK (MGMSRv2__4227).

Further reactions:
* Pyruvate <=> Acetyl-CoA. 2 Reduced ferredoxin + Acetyl-CoA + CO2 + 2 H+ <=> 2 Oxidized ferredoxin + Pyruvate + CoA (R01196, EC 1.2.7.1). Catalysed by pyruvate ferredoxin oxidoreductase alpha subunit: porA (MGMSRv2__1070); pyruvate ferredoxin oxidoreductase beta subunit: porB (MGMSRv2__1069); pyruvate ferredoxin oxidoreductase gamma subunit: porC (MGMSRv2__1071).
* Pyruvate + Thiamin diphosphate => 2-(alpha-Hydroxyethyl)thiamine diphosphate. Pyruvate + Thiamin diphosphate <=> 2-(alpha-Hydroxyethyl)thiamine diphosphate + CO2 (R00014, EC 1.2.4.1). Catalysed by pyruvate dehydrogenase E1 component subunit alpha: pdhA (MGMSRv2__0966); pyruvate dehydrogenase E1 component subunit beta: pdhB (MGMSRv2__0967).
* 2-(alpha-Hydroxyethyl)thiamine diphosphate + Enzyme N6-(lipoyl)lysine <=> [Dihydrolipoyllysine-residue acetyltransferase] S-acetyldihydrolipoyllysine + Thiamin diphosphate (R03270, EC 1.2.4.1). Catalysed by pyruvate dehydrogenase E1 component subunit alpha: pdhA; pyruvate dehydrogenase E1 component subunit beta: pdhB.
* [Dihydrolipoyllysine-residue acetyltransferase] S-acetyldihydrolipoyllysine <=> Acetyl-CoA + Enzyme N6-(dihydrolipoyl)lysine. Acetyl-CoA + Enzyme N6-(dihydrolipoyl)lysine <=> CoA + [Dihydrolipoyllysine-residue acetyltransferase] S-acetyldihydrolipoyllysine (R02569, EC 2.3.1.12). Catalysed by pyruvate dehydrogenase E2 component (dihydrolipoyllysine-residue acetyltransferase): pdhC (MGMSRv2__0968).
* Phosphoenolpyruvate => Pyruvate. ATP + Pyruvate <=> ADP + Phosphoenolpyruvate (R00200, EC 2.7.1.40). Catalysed by pyruvate kinase: pyk (MGMSRv2__2040).
* Acetyl phosphate => Acetate. Acetyl phosphate + H2O <=> Acetate + Orthophosphate (R00317, EC 3.6.1.7). Catalysed by acylphosphatase: acyP (MGMSRv2__3057), acyP (MGMSRv2__3160).
* Acetate <=> Acetyl adenylate. ATP + Acetate <=> Diphosphate + Acetyl adenylate (R00316, EC 6.2.1.1). Catalysed by acetyl-CoA synthetase: acsA (MGMSRv2__1573), MGMSRv2__1853, acsA (MGMSRv2__2794), acs (MGMSRv2__3927).
* Acetyl adenylate <=> Acetyl-CoA. Acetyl adenylate + CoA <=> AMP + Acetyl-CoA (R00236, EC 6.2.1.1). Catalysed by acetyl-CoA synthetase: acsA, MGMSRv2__1853, acs.
* Acetyl-CoA => Acetoacetyl-CoA. 2 Acetyl-CoA <=> CoA + Acetoacetyl-CoA (R00238, EC 2.3.1.9). Catalysed by acetyl-CoA C-acetyltransferase: atoB (MGMSRv2__0194), phbA (MGMSRv2__1838).
* Acetyl-CoA => (R)-2-Hydroxybutane-1,2,4-tricarboxylate. Acetyl-CoA + H2O + 2-Oxoglutarate <=> (R)-2-Hydroxybutane-1,2,4-tricarboxylate + CoA (R00271, EC 2.3.3.14). Catalysed by homocitrate synthase NifV: nifV (MGMSRv2__0313).
* Acetyl-CoA => Malonyl-CoA. ATP + Acetyl-CoA + HCO3- <=> ADP + Orthophosphate + Malonyl-CoA (R00742, EC 6.4.1.2). Catalysed by acetyl-CoA carboxylase, biotin carboxylase subunit: accC (MGMSRv2__0538); acetyl-CoA carboxylase carboxyl transferase subunit alpha: accA (MGMSRv2__3026); acetyl-CoA carboxylase carboxyl transferase subunit beta: accD (MGMSRv2__1745); acetyl-CoA carboxylase biotin carboxyl carrier protein: accB (MGMSRv2__0539).
* Acetyl-CoA => alpha-Isopropylmalate. alpha-Isopropylmalate + CoA <=> Acetyl-CoA + 3-Methyl-2-oxobutanoic acid + H2O (R01213, EC 2.3.3.13). Catalysed by 2-isopropylmalate synthase: leuA (MGMSRv2__0438).
* Phosphoenolpyruvate => Pyruvate. Nucleoside triphosphate + Pyruvate <=> NDP + Phosphoenolpyruvate (R02320, EC 2.7.1.40). Catalysed by pyruvate kinase: pyk.
* Oxaloacetate <=> Phosphoenolpyruvate. GTP + Oxaloacetate <=> GDP + Phosphoenolpyruvate + CO2 (R00431, EC 4.1.1.32). Catalysed by phosphoenolpyruvate carboxykinase (GTP): pckG (MGMSRv2__1769).
* Oxaloacetate <=> Phosphoenolpyruvate. ITP + Oxaloacetate <=> IDP + Phosphoenolpyruvate + CO2 (R00726, EC 4.1.1.32). Catalysed by phosphoenolpyruvate carboxykinase (GTP): pckG.
* (S)-Malate <=> Fumarate. (S)-Malate <=> Fumarate + H2O (R01082, EC 4.2.1.2). Catalysed by fumarate hydratase, class I: fumA (MGMSRv2__1453); fumarate hydratase, class II: fumC (MGMSRv2__1684).
* Acetaldehyde <=> Acetate. Acetaldehyde + NADP+ + H2O <=> Acetate + NADPH + H+ (R00711, EC 1.2.1.-). Catalysed by aldehyde dehydrogenase: aldB (MGMSRv2__2998).
* (R)-S-Lactoylglutathione => (R)-Lactate. (R)-S-Lactoylglutathione + H2O <=> Glutathione + (R)-Lactate (R01736, EC 3.1.2.6). Catalysed by hydroxyacylglutathione hydrolase: MGMSRv2__3966.
* (R)-S-Lactoylglutathione <=> Methylglyoxal. (R)-S-Lactoylglutathione <=> Glutathione + Methylglyoxal (R02530, EC 4.4.1.5). Catalysed by lactoylglutathione lyase: gloA (MGMSRv2__1192).

Name of this pathway: Pyruvate metabolism - Magnetospirillum gryphiswaldense MSR-1 v2
KEGG pathway mgy00620
Class: Metabolism > Carbohydrate metabolism

Modules complete in this genome:
* Phosphate acetyltransferase-acetate kinase pathway, acetyl-CoA => acetate (M00579)
* CAM (Crassulacean acid metabolism), dark (M00168)
* CAM (Crassulacean acid metabolism), light (M00169)
